Pathway: Metabolic pathways - Mixta intestinalis (part 5 of 9)
KEGG pathway mint01100
Organism: Mixta intestinalis (Prokaryotes > Bacteria > Enterobacteria > Mixta)
The steps and any description are KEGG's general ones. This genome's genes are matched to them by orthology.

Thiamine salvage pathway, HMP/HET => TMP (module M00899, complete in this genome):
(4) 4-Amino-5-hydroxymethyl-2-methylpyrimidine diphosphate + 4-Methyl-5-(2-phosphooxyethyl)thiazole <=> Thiamin monophosphate. 4-Amino-5-hydroxymethyl-2-methylpyrimidine diphosphate + 4-Methyl-5-(2-phosphooxyethyl)thiazole <=> Diphosphate + Thiamin monophosphate (R03223, EC 2.5.1.3). Catalysed by thiamine-phosphate pyrophosphorylase: thiE.

dTDP-D-Fuc4NAc biosynthesis, Glc-1P => dTDP-D-Fuc4NAc (module M01025, complete in this genome):
(1) D-Glucose 1-phosphate <=> dTDP-glucose. Reaction R02328 (rffH_1, rffH_2), as in step 1 of module M00793.
(2) dTDP-glucose <=> dTDP-4-oxo-6-deoxy-D-glucose. Reaction R06513 (rffG), as in step 2 of module M00793.
(3) dTDP-4-oxo-6-deoxy-D-glucose <=> dTDP-4-amino-4,6-dideoxy-D-galactose. dTDP-4-amino-4,6-dideoxy-D-galactose + 2-Oxoglutarate <=> dTDP-4-oxo-6-deoxy-D-glucose + L-Glutamate (R04438, EC 2.6.1.59). Catalysed by dTDP-4-amino-4,6-dideoxygalactose transaminase: wecE (C7M51_03211).
(4) dTDP-4-amino-4,6-dideoxy-D-galactose <=> dTDP-4-acetamido-4,6-dideoxy-alpha-D-galactose. Acetyl-CoA + dTDP-4-amino-4,6-dideoxy-D-galactose <=> CoA + dTDP-4-acetamido-4,6-dideoxy-alpha-D-galactose (R10142, EC 2.3.1.210). Catalysed by dTDP-4-amino-4,6-dideoxy-D-galactose acyltransferase: wecD_2 (C7M51_03212).

Zeaxanthin biosynthesis, lycopene => beta-carotene => zeaxanthin (module M01045, complete in this genome):
(1) Lycopene <=> gamma-Carotene (R05341, EC 5.5.1.19). Catalysed by lycopene beta-cyclase: C7M51_04208.
(2) gamma-Carotene <=> beta-Carotene (R03824, EC 5.5.1.19). Catalysed by lycopene beta-cyclase: C7M51_04208.
(3) beta-Carotene => beta-Cryptoxanthin. beta-Carotene + 2 Reduced ferredoxin + H+ + Oxygen <=> beta-Cryptoxanthin + 2 Oxidized ferredoxin + H2O (R07558, EC 1.14.15.24). Catalysed by beta-carotene 3-hydroxylase: C7M51_04211.
(4) beta-Cryptoxanthin => Zeaxanthin. beta-Cryptoxanthin + 2 Reduced ferredoxin + H+ + Oxygen <=> Zeaxanthin + 2 Oxidized ferredoxin + H2O (R07559, EC 1.14.15.24). Catalysed by beta-carotene 3-hydroxylase: C7M51_04211.

Serine biosynthesis, glycerate-3P => serine (module M00020, complete in this genome):
(1) 3-Phospho-D-glycerate <=> 3-Phosphonooxypyruvate. 3-Phospho-D-glycerate + NAD+ <=> 3-Phosphonooxypyruvate + NADH + H+ (R01513, EC 1.1.1.95). Catalysed by D-3-phosphoglycerate dehydrogenase / 2-oxoglutarate reductase: serA (C7M51_02628), C7M51_03012.
(2) 3-Phosphonooxypyruvate <=> O-Phospho-L-serine. O-Phospho-L-serine + 2-Oxoglutarate <=> 3-Phosphonooxypyruvate + L-Glutamate (R04173, EC 2.6.1.52). Catalysed by phosphoserine aminotransferase: serC.
(3) O-Phospho-L-serine <=> L-Serine. O-Phospho-L-serine + H2O <=> L-Serine + Orthophosphate (R00582, EC 3.1.3.3). Catalysed by phosphoserine phosphatase: serB (C7M51_04296).

Phenylalanine biosynthesis, chorismate => phenylpyruvate => phenylalanine (module M00024, complete in this genome):
(1) Chorismate <=> Prephenate (R01715, EC 5.4.99.5). Catalysed by chorismate mutase / prephenate dehydratase: pheA (C7M51_02487); chorismate mutase / prephenate dehydrogenase: tyrA (C7M51_02489).
(2) Prephenate <=> Phenylpyruvate. Prephenate <=> Phenylpyruvate + H2O + CO2 (R01373, EC 4.2.1.51). Catalysed by chorismate mutase / prephenate dehydratase: pheA.
(3) Phenylpyruvate <=> L-Phenylalanine. L-Phenylalanine + 2-Oxoglutarate <=> Phenylpyruvate + L-Glutamate (R00694, EC 2.6.1.1, 2.6.1.57, 2.6.1.9). Catalysed by aspartate aminotransferase: aspC (C7M51_00765); histidinol-phosphate aminotransferase: hisC; aromatic-amino-acid transaminase: tyrB (C7M51_03077).

Tyrosine biosynthesis, chorismate => HPP => tyrosine (module M00025, complete in this genome):
(1) Chorismate <=> Prephenate. Reaction R01715 (pheA, tyrA), as in step 1 of module M00024.
(2) Prephenate <=> 3-(4-Hydroxyphenyl)pyruvate. Prephenate + NAD+ <=> 3-(4-Hydroxyphenyl)pyruvate + CO2 + NADH + H+ (R01728, EC 1.3.1.12). Catalysed by chorismate mutase / prephenate dehydrogenase: tyrA.
(3) 3-(4-Hydroxyphenyl)pyruvate <=> L-Tyrosine. L-Tyrosine + 2-Oxoglutarate <=> 3-(4-Hydroxyphenyl)pyruvate + L-Glutamate (R00734, EC 2.6.1.1, 2.6.1.57, 2.6.1.9). Catalysed by aspartate aminotransferase: aspC; histidinol-phosphate aminotransferase: hisC; aromatic-amino-acid transaminase: tyrB.

C10-C20 isoprenoid biosynthesis, bacteria (module M00364, complete in this genome):
(1) Dimethylallyl diphosphate + Isopentenyl diphosphate <=> Geranyl diphosphate. Dimethylallyl diphosphate + Isopentenyl diphosphate <=> Diphosphate + Geranyl diphosphate (R01658, EC 2.5.1.1). Catalysed by farnesyl diphosphate synthase: ispA (C7M51_00387); geranylgeranyl diphosphate synthase, type II: crtE (C7M51_04205).
(2) Geranyl diphosphate + Isopentenyl diphosphate <=> trans,trans-Farnesyl diphosphate. Geranyl diphosphate + Isopentenyl diphosphate <=> Diphosphate + trans,trans-Farnesyl diphosphate (R02003, EC 2.5.1.10). Catalysed by farnesyl diphosphate synthase: ispA; geranylgeranyl diphosphate synthase, type II: crtE.
(3) trans,trans-Farnesyl diphosphate + Isopentenyl diphosphate <=> Geranylgeranyl diphosphate. trans,trans-Farnesyl diphosphate + Isopentenyl diphosphate <=> Diphosphate + Geranylgeranyl diphosphate (R02061, EC 2.5.1.29). Catalysed by geranylgeranyl diphosphate synthase, type II: crtE.

Proline biosynthesis, glutamate => proline (module M00015, complete in this genome):
(1) L-Glutamate <=> L-Glutamyl 5-phosphate. ATP + L-Glutamate <=> ADP + L-Glutamyl 5-phosphate (R00239, EC 2.7.2.11). Catalysed by glutamate 5-kinase: proB (C7M51_00222).
(2) L-Glutamyl 5-phosphate <=> L-Glutamate 5-semialdehyde. L-Glutamate 5-semialdehyde + Orthophosphate + NADP+ <=> L-Glutamyl 5-phosphate + NADPH + H+ (R03313, EC 1.2.1.41). Catalysed by glutamate-5-semialdehyde dehydrogenase: proA_1 (C7M51_00223).
(3) L-Glutamate 5-semialdehyde <=> (S)-1-Pyrroline-5-carboxylate. L-Glutamate 5-semialdehyde <=> (S)-1-Pyrroline-5-carboxylate + H2O (R03314). Non-enzymatic.
(4) (S)-1-Pyrroline-5-carboxylate <=> L-Proline. L-Proline + NADP+ <=> (S)-1-Pyrroline-5-carboxylate + NADPH + H+ (R01251, EC 1.5.1.2). Catalysed by pyrroline-5-carboxylate reductase: proC (C7M51_00351).

UDP-Glc biosynthesis, Glc => UDP-Glc (module M00549, complete in this genome):
(1) alpha-D-Glucose <=> alpha-D-Glucose 6-phosphate. Reaction R01786 (glk), as in step 1 of module M00001.
(2) alpha-D-Glucose 6-phosphate <=> D-Glucose 1-phosphate. D-Glucose 1-phosphate <=> alpha-D-Glucose 6-phosphate (R00959, EC 5.4.2.2). Catalysed by phosphoglucomutase: pgm (C7M51_00551).
(3) D-Glucose 1-phosphate <=> UDP-glucose. UTP + D-Glucose 1-phosphate <=> Diphosphate + UDP-glucose (R00289, EC 2.7.7.9). Catalysed by UTP--glucose-1-phosphate uridylyltransferase: galU (C7M51_01466), galF (C7M51_01879).

Dissimilatory nitrate reduction, nitrate => ammonia (module M00530, complete in this genome):
(1) Nitrate <=> Nitrite. Nitrite + Acceptor + H2O <=> Nitrate + Reduced acceptor (R00798, EC 1.7.99.-). Catalysed by nitrate reductase / nitrite oxidoreductase, alpha subunit: narZ_1 (C7M51_01264), narZ_2 (C7M51_01265), narG (C7M51_02288); nitrate reductase / nitrite oxidoreductase, beta subunit: narY (C7M51_01263), narH (C7M51_02287); nitrate reductase gamma subunit: narI_1 (C7M51_01261), narI_2 (C7M51_02285). Alternatively: Nitrate + Hydroquinone <=> Nitrite + Quinone + H2O (R09497, EC 1.7.5.1). Catalysed by nitrate reductase / nitrite oxidoreductase, alpha subunit: narZ_1, narZ_2, narG; nitrate reductase / nitrite oxidoreductase, beta subunit: narY, narH; nitrate reductase gamma subunit: narI_1, narI_2.
(2) Nitrite <=> Ammonia. Ammonia + 3 NAD+ + 2 H2O <=> Nitrite + 3 NADH + 3 H+ (R00787, EC 1.7.1.15). Catalysed by nitrite reductase (NADH) large subunit: nasD (C7M51_03868); nitrite reductase (NADH) small subunit: nirD (C7M51_03867).

Phosphatidylethanolamine (PE) biosynthesis, PA => PS => PE (module M00093, complete in this genome):
(1) Phosphatidate <=> CDP-diacylglycerol. CTP + Phosphatidate <=> Diphosphate + CDP-diacylglycerol (R01799, EC 2.7.7.41). Catalysed by phosphatidate cytidylyltransferase: cdsA_1 (C7M51_00136), cdsA_2 (C7M51_01716).
(2) CDP-diacylglycerol <=> Phosphatidylserine. CDP-diacylglycerol + L-Serine <=> CMP + Phosphatidylserine (R01800, EC 2.7.8.8). Catalysed by CDP-diacylglycerol---serine O-phosphatidyltransferase: pssA (C7M51_02474).
(3) Phosphatidylserine <=> Phosphatidylethanolamine. Phosphatidylserine <=> Phosphatidylethanolamine + CO2 (R02055, EC 4.1.1.65). Catalysed by phosphatidylserine decarboxylase: psd (C7M51_02903).

Arginine biosynthesis, ornithine => arginine (module M00844, complete in this genome):
(1) Carbamoyl phosphate + L-Ornithine <=> L-Citrulline. Carbamoyl phosphate + L-Ornithine <=> Orthophosphate + L-Citrulline (R01398, EC 2.1.3.3). Catalysed by ornithine carbamoyltransferase: argF (C7M51_04088).
(2) L-Citrulline + L-Aspartate <=> N-(L-Arginino)succinate. ATP + L-Citrulline + L-Aspartate <=> AMP + Diphosphate + N-(L-Arginino)succinate (R01954, EC 6.3.4.5). Catalysed by argininosuccinate synthase: argG (C7M51_03253).
(3) N-(L-Arginino)succinate <=> L-Arginine + Fumarate. N-(L-Arginino)succinate <=> Fumarate + L-Arginine (R01086, EC 4.3.2.1). Catalysed by argininosuccinate lyase: argH (C7M51_03252).

Cysteine biosynthesis, serine => cysteine (module M00021, complete in this genome):
(1) L-Serine <=> O-Acetyl-L-serine. L-Serine + Acetyl-CoA <=> O-Acetyl-L-serine + CoA (R00586, EC 2.3.1.30). Catalysed by serine O-acetyltransferase: cysE (C7M51_03372).
(2) O-Acetyl-L-serine + Hydrogen sulfide <=> L-Cysteine. O-Acetyl-L-serine + Hydrogen sulfide <=> L-Cysteine + Acetate (R00897, EC 2.5.1.47). Catalysed by cysteine synthase: sbnA (C7M51_00415), cysK (C7M51_02260).

Glutathione biosynthesis, glutamate => glutathione (module M00118, complete in this genome):
(1) L-Glutamate <=> gamma-L-Glutamyl-L-cysteine. ATP + L-Glutamate + L-Cysteine <=> ADP + Orthophosphate + gamma-L-Glutamyl-L-cysteine (R00894, EC 6.3.2.2). Catalysed by glutamate---cysteine ligase: gshA (C7M51_02503).
(2) gamma-L-Glutamyl-L-cysteine <=> Glutathione. ATP + gamma-L-Glutamyl-L-cysteine + Glycine <=> ADP + Orthophosphate + Glutathione (R00497, EC 6.3.2.3). Catalysed by glutathione synthase: gshB (C7M51_02661).

Phosphate acetyltransferase-acetate kinase pathway, acetyl-CoA => acetate (module M00579, complete in this genome):
(1) Acetyl-CoA <=> Acetyl phosphate. Acetyl-CoA + Orthophosphate <=> CoA + Acetyl phosphate (R00230, EC 2.3.1.8). Catalysed by phosphate acetyltransferase: pta (C7M51_02112); putative phosphotransacetylase: pduL (C7M51_00176).
(2) Acetyl phosphate <=> Acetate. ATP + Acetate <=> ADP + Acetyl phosphate (R00315, EC 2.7.2.1). Catalysed by acetate kinase: ackA (C7M51_02111).

Glycogen degradation, glycogen => glucose-6P (module M00855, complete in this genome):
(1) Starch <=> D-Glucose 1-phosphate. Starch + Orthophosphate <=> Amylose + D-Glucose 1-phosphate (R02111, EC 2.4.1.1). Catalysed by glycogen phosphorylase: malP_1 (C7M51_03803), malP_2 (C7M51_03830); 4-alpha-glucanotransferase: malQ (C7M51_03831); glycogen debranching enzyme: glgX_2 (C7M51_03800).
(2) D-Glucose 1-phosphate <=> D-Glucose 6-phosphate (R08639, EC 5.4.2.2). Catalysed by phosphoglucomutase: pgm.

Proline degradation, proline => glutamate (module M00970, complete in this genome):
(1) L-Proline <=> (S)-1-Pyrroline-5-carboxylate. L-Proline + Quinone <=> (S)-1-Pyrroline-5-carboxylate + Hydroquinone (R01253, EC 1.5.5.2). Catalysed by RHH-type transcriptional regulator, proline utilization regulon repressor / proline dehydrogenase / delta 1-pyrroline-5-carboxylate dehydrogenase: putA (C7M51_01725).
(2) (S)-1-Pyrroline-5-carboxylate <=> L-Glutamate 5-semialdehyde. L-Glutamate 5-semialdehyde <=> (S)-1-Pyrroline-5-carboxylate + H2O (R03314). Non-enzymatic.
(3) L-Glutamate 5-semialdehyde <=> L-Glutamate. L-Glutamate 5-semialdehyde + NADP+ + H2O <=> L-Glutamate + NADPH + H+ (R13148, EC 1.2.1.88). Catalysed by RHH-type transcriptional regulator, proline utilization regulon repressor / proline dehydrogenase / delta 1-pyrroline-5-carboxylate dehydrogenase: putA.

UDP-GlcA/GalA biosynthesis, UDP-Glc => UDP-GlcA => UDP-GalA (module M00999, complete in this genome):
(1) UDP-glucose <=> UDP-glucuronate. UDP-glucose + H2O + 2 NAD+ <=> UDP-glucuronate + 2 NADH + 2 H+ (R00286, EC 1.1.1.22). Catalysed by UDPglucose 6-dehydrogenase: tuaD (C7M51_01465).
(2) UDP-glucuronate <=> UDP-D-galacturonate (R01385, EC 5.1.3.6). Catalysed by UDP-glucuronate 4-epimerase: wbgU (C7M51_01464).

UDP-ManNAcA biosynthesis, UDP-GlcNAc => UDP-ManNAcA (module M01014, complete in this genome):
(1) UDP-N-acetyl-alpha-D-glucosamine <=> UDP-N-acetyl-D-mannosamine (R00420, EC 5.1.3.14). Catalysed by UDP-N-acetylglucosamine 2-epimerase (non-hydrolysing): wecB (C7M51_03216).
(2) UDP-N-acetyl-D-mannosamine <=> UDP-N-acetyl-D-mannosaminouronate. UDP-N-acetyl-D-mannosamine + 2 NAD+ + H2O <=> UDP-N-acetyl-D-mannosaminouronate + 2 NADH + 2 H+ (R03317, EC 1.1.1.336). Catalysed by UDP-N-acetyl-D-mannosaminuronic acid dehydrogenase: wecC (C7M51_03215).

Reductive citrate cycle (Arnon-Buchanan cycle) (module M00173, partly present):
(1) Acetyl-CoA <=> Pyruvate. Reaction R01196 (nifJ), as in the alternative to steps 1-3 of module M00307. Alternatively: Reaction R10866 (nifJ), as in the alternative to steps 1-3 of module M00307.
(2) Pyruvate <=> Phosphoenolpyruvate. ATP + Pyruvate + H2O <=> AMP + Phosphoenolpyruvate + Orthophosphate (R00199, EC 2.7.9.2). Catalysed by pyruvate, water dikinase: ppsA (C7M51_01158).
(3) Phosphoenolpyruvate <=> Oxaloacetate. Orthophosphate + Oxaloacetate <=> H2O + Phosphoenolpyruvate + CO2 (R00345, EC 4.1.1.31). Catalysed by phosphoenolpyruvate carboxylase: ppc (C7M51_03257).
(4) Oxaloacetate <=> (S)-Malate. Reaction R00342 (mdh_2), as in step 10 of module M00009.
(5) (S)-Malate <=> Fumarate. Reaction R01082 (fumC), as in step 9 of module M00009.
(6) Fumarate <=> Succinate. Reaction R02164 (sdhA, sdhB, sdhC, sdhD, frdA, frdB, frdC, frdD), as in step 8 of module M00009.
(7) Succinate <=> Succinyl-CoA. Reaction R00405 (sucD, sucC), as in step 7 of module M00009.
(8) Succinyl-CoA <=> 2-Oxoglutarate. Reaction R01197. No gene is listed for this step.
(9) 2-Oxoglutarate <=> Isocitrate. Reaction R00267 (icd_1), as in step 3 of module M00009.
(10) Isocitrate <=> cis-Aconitate. Reaction R01900 (acnA, acnB_1, acnB_2), as in step 2 of module M00009.
(11) cis-Aconitate <=> Citrate. Reaction R01325 (acnA, acnB_1, acnB_2), as in step 2 of module M00009.
(12) Citrate <=> (3S)-Citryl-CoA. Reaction R01322. No gene is listed for this step.
(13) (3S)-Citryl-CoA <=> Oxaloacetate + Acetyl-CoA. Reaction R00354. No gene is listed for this step.

Pyrimidine degradation, uracil => beta-alanine, thymine => 3-aminoisobutanoate (module M00046, partly present):
(1) Uracil <=> 5,6-Dihydrouracil. Reaction R00978 or R00977. No gene is listed for this step.
(2) 5,6-Dihydrouracil <=> 3-Ureidopropionate. 5,6-Dihydrouracil + H2O <=> 3-Ureidopropionate (R02269, EC 3.5.2.2). Catalysed by dihydropyrimidinase: hyuA (C7M51_04193).
(3) 3-Ureidopropionate <=> beta-Alanine. 3-Ureidopropionate + H2O <=> beta-Alanine + CO2 + Ammonia (R00905, EC 3.5.1.6). Catalysed by beta-ureidopropionase / N-carbamoyl-L-amino-acid hydrolase: amaB (C7M51_01254).
(4) New starting compound: Thymine <=> (R)-5,6-Dihydrothymine. Reaction R01415 or R11026. No gene is listed for this step.
(5) (R)-5,6-Dihydrothymine <=> (R)-3-Ureidoisobutyrate. (R)-5,6-Dihydrothymine + H2O <=> (R)-3-Ureidoisobutyrate (R03055, EC 3.5.2.2). Catalysed by dihydropyrimidinase: hyuA.
(6) (R)-3-Ureidoisobutyrate <=> (R)-3-Amino-2-methylpropanoate. (R)-3-Ureidoisobutyrate + H2O <=> (R)-3-Amino-2-methylpropanoate + CO2 + Ammonia (R04666, EC 3.5.1.6). Catalysed by beta-ureidopropionase / N-carbamoyl-L-amino-acid hydrolase: amaB.

Adenine ribonucleotide degradation, AMP => Urate (module M00958, partly present):
(1) AMP <=> IMP. Reaction R00181. No gene is listed for this step.
(2) IMP <=> Inosine. IMP + H2O <=> Inosine + Orthophosphate (R01126, EC 3.1.3.5, 3.1.3.-). Catalysed by 5'/3'-nucleotidase: surE (C7M51_02522); 5'-nucleotidase / UDP-sugar diphosphatase: mggB (C7M51_00442); GMP/IMP 5'-nucleotidase: yrfG (C7M51_03850).
(3) From the substrate of step 1: AMP <=> Adenosine. AMP + H2O <=> Adenosine + Orthophosphate (R00183, EC 3.1.3.5). Catalysed by 5'/3'-nucleotidase: surE; 5'-nucleotidase / UDP-sugar diphosphatase: mggB.
(4) Adenosine <=> Inosine. Adenosine + H2O <=> Inosine + Ammonia (R01560, EC 3.5.4.4). Catalysed by adenosine deaminase: C7M51_01219; purine-nucleoside/S-methyl-5'-thioadenosine phosphorylase / adenosine deaminase: yfiH_1 (C7M51_02483), yfiH_2 (C7M51_02812).
(5) Inosine <=> Hypoxanthine. Inosine + Orthophosphate <=> Hypoxanthine + alpha-D-Ribose 1-phosphate (R01863, EC 2.4.2.1). Catalysed by purine-nucleoside phosphorylase: deoD (C7M51_04294); purine-nucleoside/S-methyl-5'-thioadenosine phosphorylase / adenosine deaminase: yfiH_1, yfiH_2; purine/pyrimidine-nucleoside phosphorylase: C7M51_00359.
(6) Hypoxanthine <=> Xanthine. Reaction R01768 or R01769. No gene is listed for this step.
(7) Xanthine <=> Urate. Reaction R02103 or R02107. No gene is listed for this step.

GABA (gamma-Aminobutyrate) shunt (module M00027, partly present):
(1) L-Glutamate <=> 4-Aminobutanoate. Reaction R00261. No gene is listed for this step.
(2) 4-Aminobutanoate <=> Succinate semialdehyde. 4-Aminobutanoate + 2-Oxoglutarate <=> Succinate semialdehyde + L-Glutamate (R01648, EC 2.6.1.19). Catalysed by 4-aminobutyrate aminotransferase: puuE (C7M51_01280).
(3) Succinate semialdehyde <=> Succinate. Succinate semialdehyde + NAD+ + H2O <=> Succinate + NADH + H+ (R00713, EC 1.2.1.16, 1.2.1.24). Catalysed by succinate-semialdehyde dehydrogenase / glutarate-semialdehyde dehydrogenase: gabD1 (C7M51_00811), davD (C7M51_01279), gabD (C7M51_03987); succinate-semialdehyde dehydrogenase: sad (C7M51_00332). Alternatively: Succinate semialdehyde + NADP+ + H2O <=> Succinate + NADPH + H+ (R00714, EC 1.2.1.16, 1.2.1.79). Catalysed by succinate-semialdehyde dehydrogenase / glutarate-semialdehyde dehydrogenase: gabD1, davD, gabD; succinate-semialdehyde dehydrogenase: sad.

GABA biosynthesis, prokaryotes, putrescine => GABA (module M00136, partly present):
(1) Putrescine <=> gamma-L-Glutamylputrescine. ATP + L-Glutamate + Putrescine <=> ADP + Orthophosphate + gamma-L-Glutamylputrescine (R07414, EC 6.3.1.11). Catalysed by gamma-glutamylputrescine synthase: puuA (C7M51_01856).
(2) gamma-L-Glutamylputrescine <=> gamma-Glutamyl-gamma-aminobutyraldehyde. gamma-L-Glutamylputrescine + H2O + Oxygen <=> gamma-Glutamyl-gamma-aminobutyraldehyde + Ammonia + Hydrogen peroxide (R07415, EC 1.4.3.-). Catalysed by gamma-glutamylputrescine oxidase: puuB_1 (C7M51_01283), puuB_2 (C7M51_01859).
(3) gamma-Glutamyl-gamma-aminobutyraldehyde <=> 4-(L-gamma-Glutamylamino)butanoate. Reaction R07417 or R07418. No gene is listed for this step.
(4) 4-(L-gamma-Glutamylamino)butanoate <=> 4-Aminobutanoate. 4-(L-gamma-Glutamylamino)butanoate + H2O <=> 4-Aminobutanoate + L-Glutamate (R07419, EC 3.5.1.94). Catalysed by gamma-glutamyl-gamma-aminobutyrate hydrolase: puuD (C7M51_01857).

Isoleucine biosynthesis, pyruvate => 2-oxobutanoate (module M00535, partly present):
(1) Pyruvate <=> (R)-2-Methylmalate. Reaction R07399. No gene is listed for this step.
(2) (R)-2-Methylmalate <=> 2-Methylmaleate. (R)-2-Methylmalate <=> 2-Methylmaleate + H2O (R03896, EC 4.2.1.35). Catalysed by 3-isopropylmalate/(R)-2-methylmalate dehydratase large subunit: leuC1; 3-isopropylmalate/(R)-2-methylmalate dehydratase small subunit: leuD1.
(3) 2-Methylmaleate <=> D-erythro-3-Methylmalate. 2-Methylmaleate + H2O <=> D-erythro-3-Methylmalate (R03898, EC 4.2.1.35). Catalysed by 3-isopropylmalate/(R)-2-methylmalate dehydratase large subunit: leuC1; 3-isopropylmalate/(R)-2-methylmalate dehydratase small subunit: leuD1.
(4) D-erythro-3-Methylmalate <=> 2-Oxobutanoate. 2-Oxobutanoate + CO2 + NADH + H+ <=> D-erythro-3-Methylmalate + NAD+ (R00994, EC 1.1.1.85). Catalysed by 3-isopropylmalate dehydrogenase: leuB.

Cysteine biosynthesis, methionine => cysteine (module M00609, partly present):
(1) L-Methionine <=> S-Adenosyl-L-methionine. Orthophosphate + Diphosphate + S-Adenosyl-L-methionine <=> ATP + L-Methionine + H2O (R00177, EC 2.5.1.6). Catalysed by S-adenosylmethionine synthetase: metK_1 (C7M51_00189), metK_2 (C7M51_02656).
(2) S-Adenosyl-L-methionine <=> S-Adenosyl-L-homocysteine. Reaction R10404. No gene is listed for this step.
(3) S-Adenosyl-L-homocysteine <=> S-Ribosyl-L-homocysteine. S-Adenosyl-L-homocysteine + H2O <=> S-Ribosyl-L-homocysteine + Adenine (R00194, EC 3.2.2.9). Catalysed by adenosylhomocysteine nucleosidase: mtnN (C7M51_00121).
(4) S-Ribosyl-L-homocysteine <=> L-Homocysteine. S-Ribosyl-L-homocysteine <=> (S)-4,5-Dihydroxypentane-2,3-dione + L-Homocysteine (R01291, EC 4.4.1.21). Catalysed by S-ribosylhomocysteine lyase: luxS (C7M51_02502).
(5) L-Homocysteine <=> L-Cystathionine. Reaction R10305. No gene is listed for this step.
(6) L-Cystathionine <=> L-Cysteine. Reaction R01001. No gene is listed for this step.

Acylglycerol degradation (module M00098, partly present):
(1) Triacylglycerol <=> 1,2-Diacyl-sn-glycerol. Triacylglycerol + H2O <=> 1,2-Diacyl-sn-glycerol + Fatty acid (R02250, EC 3.1.1.3). Catalysed by triacylglycerol lipase: lip (C7M51_01847).
(2) 1,2-Diacyl-sn-glycerol <=> 1-Acylglycerol. 1,2-Diacyl-sn-glycerol + H2O <=> 1-Acylglycerol + Fatty acid (R02687, EC 3.1.1.3). Catalysed by triacylglycerol lipase: lip.
(3) 1-Acylglycerol <=> Glycerol. Reaction R01351. No gene is listed for this step.

Guanine ribonucleotide degradation, GMP => Urate (module M00959, partly present):
(1) GMP <=> Guanosine. GMP + H2O <=> Guanosine + Orthophosphate (R01227, EC 3.1.3.5, 3.1.3.-). Catalysed by 5'/3'-nucleotidase: surE; 5'-nucleotidase / UDP-sugar diphosphatase: mggB; GMP/IMP 5'-nucleotidase: yrfG.
(2) Guanosine <=> Guanine. Guanosine + Orthophosphate <=> Guanine + alpha-D-Ribose 1-phosphate (R02147, EC 2.4.2.1). Catalysed by purine-nucleoside phosphorylase: deoD; purine-nucleoside/S-methyl-5'-thioadenosine phosphorylase / adenosine deaminase: yfiH_1, yfiH_2; purine/pyrimidine-nucleoside phosphorylase: C7M51_00359.
(3) Guanine <=> Xanthine. Reaction R01676. No gene is listed for this step.
(4) Xanthine <=> Urate. Reaction R02103 or R02107. No gene is listed for this step.

GDP-DDmanHep biosynthesis, sedoheptulose-7P => GDP-DDmanHep (module M01028, partly present):
(1) Sedoheptulose 7-phosphate <=> D-glycero-alpha-D-manno-Heptose 7-phosphate (R09769, EC 5.3.1.28). Catalysed by D-sedoheptulose 7-phosphate isomerase: gmhA.
(2) D-glycero-alpha-D-manno-Heptose 7-phosphate <=> D-glycero-alpha-D-manno-Heptose 1,7-bisphosphate. Reaction R09770. No gene is listed for this step.
(3) D-glycero-alpha-D-manno-Heptose 1,7-bisphosphate <=> D-glycero-alpha-D-manno-Heptose 1-phosphate. D-glycero-alpha-D-manno-Heptose 1,7-bisphosphate + H2O <=> D-glycero-alpha-D-manno-Heptose 1-phosphate + Orthophosphate (R09771, EC 3.1.3.83). Catalysed by D-glycero-D-manno-heptose 1,7-bisphosphate phosphatase: gmhB.
(4) D-glycero-alpha-D-manno-Heptose 1-phosphate <=> GDP-D-glycero-alpha-D-manno-heptose. Reaction R09772. No gene is listed for this step.

Lutein biosynthesis, plants, lycopene => lutein (module M01040, partly present):
(1) Lycopene <=> delta-Carotene. Reaction R06963. No gene is listed for this step.
(2) delta-Carotene <=> alpha-Carotene (R06962, EC 5.5.1.19). Catalysed by lycopene beta-cyclase: C7M51_04208.
(3) alpha-Carotene <=> Zeinoxanthin. alpha-Carotene + 2 Reduced ferredoxin + H+ + Oxygen <=> Zeinoxanthin + 2 Oxidized ferredoxin + H2O (R07530, EC 1.14.15.24). Catalysed by beta-carotene 3-hydroxylase: C7M51_04211.
(4) Zeinoxanthin <=> Lutein. Reaction R07531. No gene is listed for this step.

Further reactions:
* 3-Oxopropanoate <=> 3-Hydroxypropanoate. 3-Hydroxypropanoate + NADP+ <=> 3-Oxopropanoate + NADPH + H+ (R09289, EC 1.1.1.-). Catalysed by 3-hydroxy acid dehydrogenase / malonic semialdehyde reductase: ydfG (C7M51_01237).
* 3-Hydroxypropionyl-CoA <=> Propenoyl-CoA. 3-Hydroxypropionyl-CoA <=> Propenoyl-CoA + H2O (R03045, EC 4.2.1.17). Catalysed by 3-hydroxyacyl-CoA dehydrogenase / enoyl-CoA hydratase / 3-hydroxybutyryl-CoA epimerase: fadJ; 3-hydroxyacyl-CoA dehydrogenase / enoyl-CoA hydratase / 3-hydroxybutyryl-CoA epimerase / enoyl-CoA isomerase: fadB.
* Propenoyl-CoA <=> Propanoyl-CoA. Propanoyl-CoA + NADP+ <=> Propenoyl-CoA + NADPH + H+ (R00919, EC 1.3.1.-). Catalysed by acrylyl-CoA reductase (NADPH): acuI (C7M51_03974).
* 7,9,12-Octaketide intermediate 2 <=> 7,9,12-Octaketide intermediate 3. 7,9,12-Octaketide intermediate 2 <=> 7,9,12-Octaketide intermediate 3 + 2 H2O (R09265, EC 4.2.1.-). Catalysed by aromatase: C7M51_04359.
* Acetaldehyde <=> Acetyl-CoA. Acetaldehyde + CoA + NAD+ <=> Acetyl-CoA + NADH + H+ (R00228, EC 1.2.1.10). Catalysed by acetaldehyde dehydrogenase / alcohol dehydrogenase: adhE_3 (C7M51_01461).
* Propanal <=> Propanoyl-CoA. Propanal + NAD+ + CoA <=> Propanoyl-CoA + NADH + H+ (R09097, EC 1.2.1.87). Catalysed by propionaldehyde dehydrogenase: adhE_2 (C7M51_00183).
* 3-Oxo-OPC8-CoA <=> OPC6-CoA. OPC6-CoA + Acetyl-CoA <=> CoA + 3-Oxo-OPC8-CoA (R07891, EC 2.3.1.16). Catalysed by acetyl-CoA acyltransferase: fadI, fadA.
* 3-Oxo-OPC6-CoA <=> OPC4-CoA. OPC4-CoA + Acetyl-CoA <=> CoA + 3-Oxo-OPC6-CoA (R07895, EC 2.3.1.16). Catalysed by acetyl-CoA acyltransferase: fadI, fadA.
* 3-Oxo-OPC4-CoA <=> (+)-7-Isojasmonic acid CoA. (+)-7-Isojasmonic acid CoA + Acetyl-CoA <=> CoA + 3-Oxo-OPC4-CoA (R07899, EC 2.3.1.16). Catalysed by acetyl-CoA acyltransferase: fadI, fadA.
* 2-Oxoglutarate <=> L-Glutamate. L-Glutamate + NADP+ + H2O <=> 2-Oxoglutarate + Ammonia + NADPH + H+ (R00248, EC 1.4.1.13, 1.4.1.3). Catalysed by glutamate dehydrogenase (NAD(P)+): gdhA (C7M51_01036); glutamate synthase (NADPH) large chain: gltB (C7M51_04013); glutamate synthase (NADPH) small chain: gltD_1 (C7M51_04012).
* D-Erythrose 4-phosphate + Glycerone phosphate <=> Sedoheptulose 1,7-bisphosphate. Sedoheptulose 1,7-bisphosphate <=> Glycerone phosphate + D-Erythrose 4-phosphate (R01829, EC 4.1.2.13). Catalysed by fructose-bisphosphate aldolase, class II: fbaA; fructose-bisphosphate aldolase, class I: lsrF_1.
* 5'-Methylthioadenosine <=> 5-Methylthio-D-ribose. 5'-Methylthioadenosine + H2O <=> Adenine + 5-Methylthio-D-ribose (R01401, EC 3.2.2.9). Catalysed by adenosylhomocysteine nucleosidase: mtnN.
* 5'-Methylthioadenosine <=> S-Methyl-5-thio-D-ribose 1-phosphate. 5'-Methylthioadenosine + Orthophosphate <=> Adenine + S-Methyl-5-thio-D-ribose 1-phosphate (R01402, EC 2.4.2.28). Catalysed by purine-nucleoside/S-methyl-5'-thioadenosine phosphorylase / adenosine deaminase: yfiH_1, yfiH_2.
* 4-Methylthio-2-oxobutanoic acid <=> L-Methionine. 4-Methylthio-2-oxobutanoic acid + L-Glutamate <=> L-Methionine + 2-Oxoglutarate (R07396, EC 2.6.1.57). Catalysed by aromatic-amino-acid transaminase: tyrB.
* trans-Anhydromevalonate 5-phosphate <=> Isopentenyl phosphate. trans-Anhydromevalonate 5-phosphate <=> Isopentenyl phosphate + CO2 (R12895, EC 4.1.1.126). Catalysed by flavin prenyltransferase: ubiX.
* 5-Oxopentanoate <=> Glutarate. 5-Oxopentanoate + NAD+ + H2O <=> Glutarate + NADH + H+ (R02401, EC 1.2.1.20). Catalysed by succinate-semialdehyde dehydrogenase / glutarate-semialdehyde dehydrogenase: gabD1, davD, gabD.
* L-Lysine <=> D-Lysine (R00460, EC 5.1.1.10). Catalysed by amino-acid racemase: C7M51_02373.
* 2-Oxoadipate <=> (R)-2-Hydroxyglutarate. 2-Oxoadipate + Oxygen <=> (R)-2-Hydroxyglutarate + CO2 (R13011, EC 1.13.11.93). Catalysed by 2-oxoadipate dioxygenase/decarboxylase: C7M51_01345.
* (R)-2-Hydroxyglutarate <=> 2-Oxoglutarate (R13036, EC 1.1.-.-). Catalysed by (R)-2-hydroxyglutarate dehydrogenase: C7M51_01160.
* Hydroxypyruvate <=> D-Glycerate. D-Glycerate + NAD+ <=> Hydroxypyruvate + NADH + H+ (R01388, EC 1.1.1.81). Catalysed by glyoxylate/hydroxypyruvate/2-ketogluconate reductase: tkrA (C7M51_03526); glyoxylate/hydroxypyruvate reductase: ghrA (C7M51_01070).
* D-Glycerate <=> 2-Phospho-D-glycerate. D-Glycerate + ATP <=> 2-Phospho-D-glycerate + ADP (R08572, EC 2.7.1.165). Catalysed by glycerate 2-kinase: garK (C7M51_02547).
* 2-Phosphoglycolate <=> Glycolate. 2-Phosphoglycolate + H2O <=> Glycolate + Orthophosphate (R01334, EC 3.1.3.18). Catalysed by phosphoglycolate phosphatase: gph (C7M51_03864).
* Hydroxypyruvate <=> D-Glycerate. D-Glycerate + NADP+ <=> Hydroxypyruvate + NADPH + H+ (R01392, EC 1.1.1.79, 1.1.1.81). Catalysed by glyoxylate/hydroxypyruvate/2-ketogluconate reductase: tkrA; glyoxylate/hydroxypyruvate reductase: ghrA.
* Uridine <=> alpha-D-Ribose 1-phosphate. Uridine + Orthophosphate <=> Uracil + alpha-D-Ribose 1-phosphate (R01876, EC 2.4.2.2, 2.4.2.3). Catalysed by uridine phosphorylase: udp (C7M51_03170); purine/pyrimidine-nucleoside phosphorylase: C7M51_00359.
* D-Xylulose <=> D-Xylulose 5-phosphate. ATP + D-Xylulose <=> ADP + D-Xylulose 5-phosphate (R01639, EC 2.7.1.17). Catalysed by xylulokinase: xylB (C7M51_03631).
* Cob(II)yrinate a,c diamide <=> Adenosyl cobyrinate a,c diamide. 2 ATP + 2 Cob(II)yrinate a,c diamide + [Reduced NADPH---hemoprotein reductase] <=> 2 Triphosphate + 2 Adenosyl cobyrinate a,c diamide + [Oxidized NADPH---hemoprotein reductase] (R12184, EC 2.5.1.17). Catalysed by cob(I)alamin adenosyltransferase: btuR (C7M51_01427).
* trans-Cinnamate <=> cis-3-(3-Carboxyethenyl)-3,5-cyclohexadiene-1,2-diol. trans-Cinnamate + Oxygen + NADH + H+ <=> cis-3-(3-Carboxyethenyl)-3,5-cyclohexadiene-1,2-diol + NAD+ (R06783, EC 1.14.12.19). Catalysed by 3-phenylpropionate/trans-cinnamate dioxygenase ferredoxin reductase component: andAa (C7M51_02647).
* 5-Carboxy-2-pentenoyl-CoA <=> (3S)-3-Hydroxyadipyl-CoA. 5-Carboxy-2-pentenoyl-CoA + H2O <=> (3S)-3-Hydroxyadipyl-CoA (R06942, EC 4.2.1.17). Catalysed by 3-hydroxyacyl-CoA dehydrogenase / enoyl-CoA hydratase / 3-hydroxybutyryl-CoA epimerase: fadJ; 3-hydroxyacyl-CoA dehydrogenase / enoyl-CoA hydratase / 3-hydroxybutyryl-CoA epimerase / enoyl-CoA isomerase: fadB.
* (3S)-3-Hydroxyadipyl-CoA <=> 3-Oxoadipyl-CoA. (3S)-3-Hydroxyadipyl-CoA + NAD+ <=> 3-Oxoadipyl-CoA + NADH + H+ (R06941, EC 1.1.1.35). Catalysed by 3-hydroxyacyl-CoA dehydrogenase / enoyl-CoA hydratase / 3-hydroxybutyryl-CoA epimerase: fadJ; 3-hydroxyacyl-CoA dehydrogenase / enoyl-CoA hydratase / 3-hydroxybutyryl-CoA epimerase / enoyl-CoA isomerase: fadB.
* 3-Oxoadipyl-CoA <=> Succinyl-CoA. Succinyl-CoA + Acetyl-CoA <=> CoA + 3-Oxoadipyl-CoA (R00829, EC 2.3.1.16). Catalysed by acetyl-CoA acyltransferase: fadI, fadA.
